One subsystem of AGORA2 Enterococcus faecalis AR01 DG, a genome-scale metabolic model of Enterococcus faecalis AR01 DG, version 2.01: 3 reactions and 5 genes.

- Acetyl-CoA + ATP + Bicarbonate -> ADP + proton + Malonyl-CoA + hydrogenphosphate in the cytosol. Acetyl Coenzyme A Carboxylase (EC 6.4.1.2), encoded by EFFG_RS17950.
- acyl carrier protein + Malonyl-CoA <-> Coenzyme A + Malonyl-[acyl-carrier protein] in the cytosol. Malonyl Coenzyme A-Acp Transacylase (EC 2.3.1.85), encoded by EFFG_RS16150.
- acyl carrier protein + Acetyl-CoA <-> Acetyl-ACP + Coenzyme A in the cytosol. Acetyl Coenzyme A Acp Transacylase (EC 2.3.1.38), encoded by EFFG_RS16165 and (EFFG_RS16140 or EFFG_RS06255).

Genes: EFFG_RS17950, EFFG_RS16165, EFFG_RS16140, EFFG_RS06255, EFFG_RS16150

Subsystem: Fatty acid oxidation